Glycine, serine and threonine metabolism in an organism or community that the file does not name
Subsystem of Creole Potato Metabolic Model v1.3 - Criolla Colombia (oquinterol/GEMs-Phureja-Creole), a genome-scale metabolic model of an organism or community that the file does not name. It holds 24 reactions and 46 genes.
The model file names no subsystems; reactions are grouped by the subsystem or pathway that their identifiers have in BiGG, VMH, KEGG or MetaCyc, so a group may be only a fragment of its pathway.

- 2-Oxoglutarate + Glycine <-> L-Glutamate + Glyoxalate in the d0. Glycine:2-oxoglutarate aminotransferase (EC 2.6.1.4, 2.6.1.44), encoded by g1246.t1 or g172272.t1 or g188085.t1 or g462.t1 or AGT2 [g63913.t1] or AGT2 [g64977.t1] or g71135.t1.
- 2-Oxoglutarate + phosphoserine <-> L-Glutamate + 3-Phosphonooxypyruvate in the d0. 3-Phosphoserine:2-oxoglutarate aminotransferase (EC 2.6.1.52), encoded by g33033.t1.
- NAD + 3-Phosphoglycerate <-> NADH + H+ + 3-Phosphonooxypyruvate in the d0. 3-Phospho-D-glycerate:NAD+ 2-oxidoreductase (EC 1.1.1.95), encoded by g170401.t1 or PGDH [g28291.t1] or PGDH [g30063.t1] or g46541.t1 or PGDH [g47870.t1] or g62366.t1.
- 2-Oxoglutarate + Glycine <-> L-Glutamate + Glyoxalate in the m0. Glycine:2-oxoglutarate aminotransferase (EC 2.6.1.4, 2.6.1.44), encoded by g1246.t1 or g172272.t1 or g188085.t1 or g462.t1 or AGT2 [g63913.t1] or AGT2 [g64977.t1] or g71135.t1.
- ATP + L-Aspartate <-> ADP + 4-Phospho-L-aspartate in the d0. ATP:L-aspartate 4-phosphotransferase (EC 2.7.2.4), encoded by AKHSDH1 [g100466.t1] or g116426.t1 or AKHSDH1 [g183507.t1] or AKHSDH1 [g183510.t1] or g39.t1 or g47327.t1 or g833.t1 or AKHSDH1 [g99317.t1].
- NADP + Phosphate + L-Aspartate4-semialdehyde <-> NADPH + H+ + 4-Phospho-L-aspartate in the d0. L-Aspartate-4-semialdehyde:NADP+ oxidoreductase (phosphorylating) (EC 1.2.1.11), encoded by g40.t1 or g834.t1.
- H2O + phosphoserine <-> Phosphate + L-Serine in the d0. L-O-Phosphoserine phosphohydrolase (EC 3.1.3.3), encoded by PSP [g101775.t1] or PSP [g101776.t1].
- H2O + Glycine + 5-10-Methylenetetrahydrofolate <-> L-Serine + Tetrahydrofolate in the d0. 5,10-Methylenetetrahydrofolate:glycine hydroxymethyltransferase (EC 2.1.2.1), encoded by g119316.t1 or g133927.t1 or g134366.t1 or g134367.t1 or g135942.t1 or g136375.t1 or g136376.t1 or SHMT [g188248.t1] or g188488.t1 or g189351.t1 or g23554.t1 or g33483.t1 or g47722.t1 or g47723.t1 or g56101.t1 or g66678.t1 or g68330.t1 or SHMT [g86570.t1].
- L-Threonine <-> Glycine + Acetaldehyde in the cytosol. L-Threonine acetaldehyde-lyase (EC 4.1.2.5), no gene assigned.
- H2O + Glycine + 5-10-Methylenetetrahydrofolate <-> L-Serine + Tetrahydrofolate in the cytosol. 5,10-Methylenetetrahydrofolate:glycine hydroxymethyltransferase (EC 2.1.2.1), encoded by g119316.t1 or g133927.t1 or g134366.t1 or g134367.t1 or g135942.t1 or g136375.t1 or g136376.t1 or SHMT [g188248.t1] or g188488.t1 or g189351.t1 or g23554.t1 or g33483.t1 or g47722.t1 or g47723.t1 or g56101.t1 or g66678.t1 or g68330.t1 or SHMT [g86570.t1].
- L-Serine <-> D-Serine in the cytosol. L-2-Amino-3-hydroxypropionic acid racemase (EC 5.1.1.10, 5.1.1.18), encoded by g120475.t1 or g120476.t1 or g121292.t1 or g121293.t1 or g121555.t1.
- D-Serine <-> NH3 + Pyruvate in the cytosol. D-serine ammonia-lyase (EC 4.3.1.18), no gene assigned.
- H2O + Glycine + 5-10-Methylenetetrahydrofolate <-> L-Serine + Tetrahydrofolate in the m0. 5,10-Methylenetetrahydrofolate:glycine hydroxymethyltransferase (EC 2.1.2.1), encoded by g119316.t1 or g133927.t1 or g134366.t1 or g134367.t1 or g135942.t1 or g136375.t1 or g136376.t1 or SHMT [g188248.t1] or g188488.t1 or g189351.t1 or g23554.t1 or g33483.t1 or g47722.t1 or g47723.t1 or g56101.t1 or g66678.t1 or g68330.t1 or SHMT [g86570.t1].
- NAD + Glycerate <-> NADH + H+ + Hydroxypyruvate in the d0. D-Glycerate:NADP+ 2-oxidoreductase (EC 1.1.1.26, 1.1.1.29, 1.1.1.81), no gene assigned.
- NAD + Glycerate <-> NADH + H+ + Hydroxypyruvate in the compartment x0. D-Glycerate:NADP+ 2-oxidoreductase (EC 1.1.1.26, 1.1.1.29, 1.1.1.81), no gene assigned.
- Glyoxalate + L-Serine <-> Glycine + Hydroxypyruvate in the compartment x0. L-Serine:glyoxylate aminotransferase (EC 2.6.1.45), encoded by g188085.t1.
- 2-Oxoglutarate + Glycine <-> L-Glutamate + Glyoxalate in the compartment x0. Glycine:2-oxoglutarate aminotransferase (EC 2.6.1.4, 2.6.1.44), encoded by g1246.t1 or g172272.t1 or g188085.t1 or g462.t1 or AGT2 [g63913.t1] or AGT2 [g64977.t1] or g71135.t1.
- ATP + Glycerate <-> ADP + H+ + 3-Phosphoglycerate in the d0. ATP:(R)-glycerate 3-phosphotransferase (EC 2.7.1.31), encoded by GLYK [g47587.t1].
- NAD + L-Homoserine <-> NADH + H+ + L-Aspartate4-semialdehyde in the d0. L-Homoserine:NAD+ oxidoreductase (EC 1.1.1.3), encoded by AKHSDH1 [g100466.t1] or AKHSDH1 [g183507.t1] or AKHSDH1 [g183510.t1] or AKHSDH1 [g99317.t1].
- NADP + L-Homoserine <-> NADPH + H+ + L-Aspartate4-semialdehyde in the d0. L-Homoserine:NADP+ oxidoreductase (EC 1.1.1.3), encoded by AKHSDH1 [g100466.t1] or AKHSDH1 [g183507.t1] or AKHSDH1 [g183510.t1] or AKHSDH1 [g99317.t1].
- NADP + Phosphate + L-Aspartate4-semialdehyde <-> NADPH + H+ + 4-Phospho-L-aspartate in the cytosol. L-Aspartate-4-semialdehyde:NADP+ oxidoreductase (phosphorylating) (EC 1.2.1.11), encoded by g40.t1 or g834.t1.
- ATP + L-Homoserine <-> ADP + H+ + O-Phospho-L-homoserine in the d0. ATP:L-homoserine O-phosphotransferase (EC 2.7.1.39), encoded by g48747.t1.
- H2O + O-Phospho-L-homoserine <-> Phosphate + L-Threonine in the d0. O-Phospho-L-homoserine phospho-lyase (adding water) (EC 4.2.3.1, 4.2.99.2), encoded by g100632.t1 or g47778.t1.
- L-Threonine <-> NH3 + 2-Oxobutyrate in the d0. L-threonine ammonia-lyase (EC 4.3.1.19), encoded by OMR1 [g139259.t1] or OMR1 [g172686.t1] or OMR1 [g173193.t1] or OMR1 [g173230.t1] or OMR1 [g173571.t1] or OMR1 [g174053.t1] or OMR1 [g174084.t1].